PHAs Metabolism in Ralstonia pickettii 12J
Subsystem of EMBL GEMs Ralstonia pickettii 12J, a genome-scale metabolic model of Ralstonia pickettii 12J. It holds 24 reactions and 2 genes.
The model file names no subsystems; reactions are grouped by the subsystem or pathway that their identifiers have in BiGG, VMH, KEGG or MetaCyc, so a group may be only a fragment of its pathway.

1. 3 Hydroxyacyl ACPCoA Transacylase (3HAACOAT100)
   (R)-3-Hydroxydecanoyl-[acyl-carrier protein] + CoA <-> Acyl carrier protein + (R)-Hydroxydecanoyl-CoA  (cytosol)

2. 3 Hydroxyacyl ACPCoA Transacylase (3HAACOAT120)
   (R)-3-Hydroxydodecanoyl-[acyl-carrier protein] + CoA <-> Acyl carrier protein + (R)-3-Hydroxydodecanoyl-CoA  (cytosol)

3. 3 Hydroxyacyl ACPCoA Transacylase (3HAACOAT140)
   (R)-3-Hydroxytetradecanoyl-[acyl-carrier protein] + CoA <-> Acyl carrier protein + (R)-3-hydroxytetradecanoyl-coa  (cytosol)

4. 3 Hydroxyacyl ACPCoA Transacylase (3HAACOAT60)
   (R)-3-Hydroxyhexanoyl-[acyl-carrier protein] + CoA <-> Acyl carrier protein + (R)-Hydroxyhexanoyl-CoA  (cytosol)

5. 3 Hydroxyacyl ACPCoA Transacylase (3HAACOAT80)
   (R)-3-Hydroxyoctanoyl-[acyl-carrier protein] + CoA <-> Acyl carrier protein + (R)-Hydroxyoctanoyl-CoA  (cytosol)

6. PHAPC80
   (R)-Hydroxyoctanoyl-CoA + Medium-chain length Polyhydroxyalkanoate growing. -> CoA + C8:0-Medium-chain length Polyhydroxyalkanoate.  (cytosol)
   Genes: WP_012435884.1

7. DPHAPC80
   CoA + C8:0-Medium-chain length Polyhydroxyalkanoate. -> (R)-Hydroxyoctanoyl-CoA + Medium-chain length Polyhydroxyalkanoate growing.  (cytosol)

8. 3R  3 Hydroxyacyl CoANADP oxidoreductase (RHACOAR80), EC 1.1.1.36
   3-Oxooctanoyl-CoA + H+ + NADPH <-> NADP+ + (R)-Hydroxyoctanoyl-CoA  (cytosol)
   Genes: WP_012435225.1

9. PHAPC100
   (R)-Hydroxydecanoyl-CoA + Medium-chain length Polyhydroxyalkanoate growing. -> CoA + C10:0-Medium-chain length Polyhydroxyalkanoate.  (cytosol)
   Genes: WP_012435884.1

10. DPHAPC100
   CoA + C10:0-Medium-chain length Polyhydroxyalkanoate. -> (R)-Hydroxydecanoyl-CoA + Medium-chain length Polyhydroxyalkanoate growing.  (cytosol)

11. 3R  3 Hydroxyacyl CoANADP oxidoreductase (RHACOAR100), EC 1.1.1.36
   3-Oxodecanoyl-CoA + H+ + NADPH <-> NADP+ + (R)-Hydroxydecanoyl-CoA  (cytosol)
   Genes: WP_012435225.1

12. PHAPC120
   (R)-3-Hydroxydodecanoyl-CoA + Medium-chain length Polyhydroxyalkanoate growing. -> CoA + C12:0-Medium-chain length Polyhydroxyalkanoate.  (cytosol)
   Genes: WP_012435884.1

13. DPHAPC120
   CoA + C12:0-Medium-chain length Polyhydroxyalkanoate. -> (R)-3-Hydroxydodecanoyl-CoA + Medium-chain length Polyhydroxyalkanoate growing.  (cytosol)

14. R  Hydroxyacyl CoANADP oxidoreductase (RHACOAR120)
   3-Oxododecanoyl-CoA + H+ + NADPH <-> NADP+ + (R)-3-Hydroxydodecanoyl-CoA  (cytosol)
   Genes: WP_012435225.1

15. PHAPC121
   (R)-Hydroxydodecanoyl-5-en-CoA + Medium-chain length Polyhydroxyalkanoate growing. -> CoA + C12:1-Medium-chain length Polyhydroxyalkanoate.  (cytosol)
   Genes: WP_012435884.1

16. DPHAPC121
   CoA + C12:1-Medium-chain length Polyhydroxyalkanoate. -> (R)-Hydroxydodecanoyl-5-en-CoA + Medium-chain length Polyhydroxyalkanoate growing.  (cytosol)

17. PHAPC140
   (R)-3-hydroxytetradecanoyl-coa + Medium-chain length Polyhydroxyalkanoate growing. -> CoA + C14:0-Medium-chain length Polyhydroxyalkanoate.  (cytosol)
   Genes: WP_012435884.1

18. DPHAPC140
   CoA + C14:0-Medium-chain length Polyhydroxyalkanoate. -> (R)-3-hydroxytetradecanoyl-coa + Medium-chain length Polyhydroxyalkanoate growing.  (cytosol)

19. 3R  3 Hydroxyacyl CoANADP oxidoreductase (RHACOAR140), EC 1.1.1.36
   3-Oxotetradecanoyl-CoA + H+ + NADPH <-> NADP+ + (R)-3-hydroxytetradecanoyl-coa  (cytosol)
   Genes: WP_012435225.1

20. PHAPC141
   (R)-3-hydroxy-cis-myristol-7-eoyl-CoA + Medium-chain length Polyhydroxyalkanoate growing. -> CoA + C14:1-Medium-chain length Polyhydroxyalkanoate.  (cytosol)
   Genes: WP_012435884.1

21. DPHAPC141
   CoA + C14:1-Medium-chain length Polyhydroxyalkanoate. -> (R)-3-hydroxy-cis-myristol-7-eoyl-CoA + Medium-chain length Polyhydroxyalkanoate growing.  (cytosol)

22. PHAPC60
   (R)-Hydroxyhexanoyl-CoA + Medium-chain length Polyhydroxyalkanoate growing. -> CoA + C6:0-Medium-chain length Polyhydroxyalkanoate  (cytosol)
   Genes: WP_012435884.1

23. DPHAPC60
   CoA + C6:0-Medium-chain length Polyhydroxyalkanoate -> (R)-Hydroxyhexanoyl-CoA + Medium-chain length Polyhydroxyalkanoate growing.  (cytosol)

24. 3R  3 Hydroxyacyl CoANADP oxidoreductase (RHACOAR60), EC 1.1.1.36
   3-Oxohexanoyl-CoA + H+ + NADPH <-> NADP+ + (R)-Hydroxyhexanoyl-CoA  (cytosol)
   Genes: WP_012435225.1